Faecalibacterium_SEED_model (itsamit/Type-2-diabetes): Valine, leucine and isoleucine degradation
Organism: an organism or community that the file does not name
4 reactions and 2 genes.
The model file names no subsystems; reactions are grouped by the subsystem or pathway that their identifiers have in BiGG, VMH, KEGG or MetaCyc, so a group may be only a fragment of its pathway.

reaction | equation | compartment | EC | gene rule | PMID
rxn01575_c0: L-Isoleucine:2-oxoglutarate aminotransferase | 2-Oxoglutarate + L-Isoleucine ⇌ L-Glutamate + 3MOP | cytosol_0 | 2.6.1.42 | fig|6666666.1102738.peg.53 | -
rxn00903_c0: L-Valine:2-oxoglutarate aminotransferase | 2-Oxoglutarate + L-Valine ⇌ L-Glutamate + 3-Methyl-2-oxobutanoate | cytosol_0 | 2.6.1.42, 2.6.1.6 | fig|6666666.1102738.peg.53 | -
rxn00806_c0: L-Leucine:2-oxoglutarate aminotransferase | 2-Oxoglutarate + L-Leucine ⇌ L-Glutamate + 4MOP | cytosol_0 | 2.6.1.42, 2.6.1.6, 2.6.1.67 | fig|6666666.1102738.peg.53 | -
rxn00676_c0: acetyl CoA propanoyl CoA 2 C acetyltransferase | Acetyl-CoA + Propionyl-CoA ⇌ CoA + 2-Methylacetoacetyl-CoA | cytosol_0 | 2.3.1.16, 2.3.1.9 | fig|6666666.1102738.peg.319 | -